AGORA2 Lactobacillus iners LEAF 3008A a: genome-scale metabolic model of Lactobacillus iners LEAF 3008A a (version 2.01)
AGORA2 reconstructs the metabolism of human-associated microbes: drafts from KBase/ModelSEED refined with the DEMETER pipeline (Heinken et al. 2023, PMID 36658342).

The model has 953 reactions, 1004 metabolites and 557 genes. Metabolites by compartment: cytoplasm 867, extracellular 137.
Reactions are grouped by the subsystem they have in other AGORA2 strains.

Subsystems (reactions, genes):
- Exchange/demand reaction: 147, 118
- Transport, extracellular: 118, 74
- Glycerophospholipid metabolism: 113, 35
- Cell wall biosynthesis: 59, 32
- Nucleotide interconversion: 54, 39
- Fatty acid synthesis: 49, 0
- Folate metabolism: 21, 20
- Glycolysis/gluconeogenesis: 20, 32
- O-glycan degradation: 19, 1
- Peptide metabolism: 18, 2
- Xenobiotics metabolism: 17, 13
- Fructose and mannose metabolism: 14, 18
- Pentose phosphate pathway: 14, 22
- Starch and sucrose metabolism: 13, 10
- Aminosugar metabolism: 12, 13
- Ubiquinone and other terpenoid-quinone biosynthesis: 12, 0
- Flavonoid, isoflavonoid, and polyphenol metabolism: 12, 12
- Miscellaneous: 11, 11
- Pyrimidine synthesis: 11, 17
- NAD metabolism: 11, 12
- Galactose metabolism: 10, 11
- Fatty acid oxidation: 9, 5
- Pyruvate metabolism: 9, 16
- CoA synthesis: 8, 6
- Respiration: 8, 10
- Vitamin B12 metabolism: 7, 1
- Alanine and aspartate metabolism: 7, 6
- Pentose and glucuronate interconversions: 7, 10
- Pyrimidine catabolism: 7, 8
- Purine catabolism: 6, 10
- Vitamin B2 metabolism: 6, 10
- Squalene and cholesterol synthesis: 6, 11
- Propanoate metabolism: 5, 12
- Arginine and proline metabolism: 5, 5
- Methionine and cysteine metabolism: 5, 10
- Valine, leucine, and isoleucine metabolism: 5, 2
- Thiamine metabolism: 5, 11
- Nucleotide salvage pathway: 4, 8
- Citric acid cycle: 4, 2
- Glutamate metabolism: 4, 4
- Terpenoid backbone biosynthesis: 4, 1
- Vitamin A metabolism: 4, 4
- Vitamin B6 metabolism: 4, 2
- Tyrosine metabolism: 3, 3
- Purine synthesis: 3, 3
- Nucleotide sugar metabolism: 3, 6
- Plant polysaccharide degradation: 3, 4
- Bile acid metabolism: 3, 3
- Phenylalanine metabolism: 3, 2
- Cholesterol metabolism: 3, 2
- Sulfur metabolism: 3, 8
- Zeatin biosynthesis: 2, 2
- Glutathione metabolism: 2, 3
- N-glycan degradation: 2, 1
- Biotin metabolism: 2, 1
- Atrazine degradation: 2, 2
- C5-branched dibasic acid metabolism: 2, 3
- Beta-alanine metabolism: 2, 3
- Glyoxylate and dicarboxylate metabolism: 2, 3
- Histone phosphorylation: 2, 6
- Unassigned: 2, 4
- Others: 2, 5
- Transport: 1, 0
- Aminobenzoate degradation: 1, 1
- Tryptophan metabolism: 1, 2
- Glycine, serine, alanine, and threonine metabolism: 1, 1
- Heme synthesis: 1, 1
- Drug metabolism: 1, 1
- Urea cycle: 1, 0
- tRNA Charging: 1, 1
- Tetrahydrobiopterin metabolism: 1, 1
- Sphingolipid metabolism: 1, 1
- Inositol phosphate metabolism: 1, 1
- Biosynthesis of siderophore group nonribosomal peptides: 1, 1
- Lipopolysaccharide biosynthesis: 1, 2
- Ascorbate and aldarate metabolism: 1, 1
- Primary amine metabolism: 1, 1
- Histidine metabolism: 1, 1
- Cyanoamino acid metabolism: 1, 2
- Oxidative phosphorylation: 1, 2
- Selenoamino acid metabolism: 1, 1
- ROS detoxification: 1, 1
- CoA catabolism: 1, 1
- Bile acid synthesis: 1, 1
- Reactions with no subsystem: 1, 0